One subsystem of iBsu1103 (opencobra/m_model_collection), a genome-scale metabolic model of an organism or community that the file does not name: 9 reactions and 11 genes.
The model file names no subsystems; reactions are grouped by the subsystem or pathway that their identifiers have in BiGG, VMH, KEGG or MetaCyc, so a group may be only a fragment of its pathway.

- Chorismate ⇌ Isochorismate in the cytosol. Chorismate hydroxymutase (EC 5.4.4.2, 5.4.99.6), encoded by peg.3086 [peg_DOT_3086] or peg.3205 [peg_DOT_3205].
- 3-Octaprenyl-4-hydroxybenzoate + H+ → 2-Octaprenylphenol + CO2 in the cytosol. Octaprenyl-hydroxybenzoate decarboxylase (EC 4.1.1.-), encoded by peg.364 [peg_DOT_364].
- L-Tyrosine + 2-Oxoglutarate ⇌ p-hydroxyphenylpyruvate + L-Glutamate in the cytosol. L-Tyrosine:2-oxoglutarate aminotransferase (EC 2.6.1.1, 2.6.1.5, 2.6.1.57), encoded by peg.2266 [peg_DOT_2266] or peg.957 [peg_DOT_957].
- 4-Hydroxybenzoyl-CoA + H2O → CoA + 4-Hydroxybenzoate + H+ in the cytosol. 4-Hydroxybenzoyl-CoA hydrolase (EC 3.1.2.23), encoded by peg.1807 [peg_DOT_1807].
- 2-Succinyl-5-enolpyruvyl-6-hydroxy-3-cyclohexene-1-carboxylate → SHCHC + Pyruvate in the cytosol. 2-succinyl-6-hydroxy-2,4-cyclohexadiene-1-carboxylate synthase (EC 4.2.99.20), encoded by peg.3084 [peg_DOT_3084].
- SHCHC → Succinylbenzoate + H2O in the cytosol. O-succinylbenzoate-CoA synthase (EC 4.2.1.113), encoded by peg.3081 [peg_DOT_3081].
- Succinylbenzoate + CoA + H+ + ATP → PPi + AMP + Succinylbenzoyl-CoA in the cytosol. O-Succinylbenzoate:CoA ligase (AMP-forming) (EC 6.2.1.26), encoded by peg.3082 [peg_DOT_3082].
- Succinylbenzoyl-CoA + H+ → H2O + 1,4-Dihydroxy-2-naphthoyl-CoA in the cytosol. rxn05024 (EC 4.1.3.36), encoded by peg.3083 [peg_DOT_3083].
- H2O + 1,4-Dihydroxy-2-naphthoyl-CoA → 1-4-Dihydroxy-2-naphthoate + CoA + H+ in the cytosol. rxn05023 (EC 3.1.2.28), encoded by peg.3145 [peg_DOT_3145] or peg.3084 [peg_DOT_3084].

Genes: peg.3086, peg.3205, peg.3145, peg.3084, peg.3081, peg.364, peg.2266, peg.957, peg.1807, peg.3083, peg.3082

Subsystem: Ubiquinone and other terpenoid-quinone biosynthesis